# Glyoxylate and dicarboxylate metabolism - Chlamydia muridarum Nigg3 clone G28.38.1
KEGG pathway cmg00630
Organism: Chlamydia muridarum Nigg3 clone G28.38.1 (Prokaryotes > Bacteria > Chlamydiota > Chlamydia)
Projected from a reference pathway through KEGG orthologs, so not all of it need apply to this organism.
Class: Metabolism > Carbohydrate metabolism

Reactions
- Glycine => L-Serine. 5,10-Methylenetetrahydrofolate + Glycine + H2O <=> Tetrahydrofolate + L-Serine (R00945, EC 2.1.2.1). Catalysed by glycine hydroxymethyltransferase: NC81_03615.
- Glycine => Ammonia. Glycine + Tetrahydrofolate + NAD+ <=> 5,10-Methylenetetrahydrofolate + Ammonia + CO2 + NADH + H+ (R01221, EC 1.4.1.27). Catalysed by dihydrolipoyl dehydrogenase: NC81_04290; glycine cleavage system H protein: NC81_02805.
- (S)-Malate <=> Oxaloacetate. (S)-Malate + NAD+ <=> Oxaloacetate + NADH + H+ (R00342, EC 1.1.1.37). Catalysed by malate dehydrogenase: NC81_03315.
